Alanine, aspartate and glutamate metabolism - Wolbachia endosymbiont of Spodoptera picta
KEGG pathway wes00250
Organism: Wolbachia endosymbiont of Spodoptera picta (Prokaryotes > Bacteria > Alphaproteobacteria > Wolbachia)
Genes are placed on KEGG's reference pathway by orthology. The organism may not use every step.
Class: Metabolism > Amino acid metabolism

Reactions:
- L-Glutamate <=> Ammonia + 2-Oxoglutarate. L-Glutamate + NAD+ + H2O <=> 2-Oxoglutarate + Ammonia + NADH + H+ (R00243, EC 1.4.1.2). Catalysed by glutamate dehydrogenase: JKF54_00110.
- L-Glutamate => L-Glutamine. ATP + L-Glutamate + Ammonia <=> ADP + Orthophosphate + L-Glutamine (R00253, EC 6.3.1.2). Catalysed by glutamine synthetase: JKF54_00565.
- L-Glutamine => Ammonia + L-Glutamate. L-Glutamine + H2O <=> L-Glutamate + Ammonia (R00256, EC 3.5.1.2, 6.3.5.5). Catalysed by carbamoyl-phosphate synthase large subunit: carB (JKF54_04125); carbamoyl-phosphate synthase small subunit: carA (JKF54_05095); phosphoribosylformylglycinamidine synthase subunit PurQ / glutaminase: JKF54_04275.
- L-Glutamine => Carbamoyl phosphate. 2 ATP + L-Glutamine + HCO3- + H2O <=> 2 ADP + Orthophosphate + L-Glutamate + Carbamoyl phosphate (R00575, EC 6.3.5.5). Catalysed by carbamoyl-phosphate synthase large subunit: carB; carbamoyl-phosphate synthase small subunit: carA.
- L-Glutamine => D-Glucosamine 6-phosphate. L-Glutamine + D-Fructose 6-phosphate <=> L-Glutamate + D-Glucosamine 6-phosphate (R00768, EC 2.6.1.16). Catalysed by glutamine---fructose-6-phosphate transaminase (isomerizing): glmS (JKF54_05450).
- L-Glutamine => 5-Phosphoribosylamine. 5-Phosphoribosylamine + Diphosphate + L-Glutamate <=> L-Glutamine + 5-Phospho-alpha-D-ribose 1-diphosphate + H2O (R01072, EC 2.4.2.14). Catalysed by amidophosphoribosyltransferase: JKF54_04100.
- (S)-1-Pyrroline-5-carboxylate <=> L-Glutamate. (S)-1-Pyrroline-5-carboxylate + NAD+ + 2 H2O <=> L-Glutamate + NADH + H+ (R00707, EC 1.2.1.88). Catalysed by RHH-type transcriptional regulator, proline utilization regulon repressor / proline dehydrogenase / delta 1-pyrroline-5-carboxylate dehydrogenase: putA (JKF54_04760).
- (S)-1-Pyrroline-5-carboxylate <=> L-Glutamate. (S)-1-Pyrroline-5-carboxylate + NADP+ + 2 H2O <=> L-Glutamate + NADPH + H+ (R00708, EC 1.2.1.88). Catalysed by RHH-type transcriptional regulator, proline utilization regulon repressor / proline dehydrogenase / delta 1-pyrroline-5-carboxylate dehydrogenase: putA.
- L-Aspartate <=> Oxaloacetate. L-Aspartate + 2-Oxoglutarate <=> Oxaloacetate + L-Glutamate (R00355, EC 2.6.1.1). Catalysed by aspartate aminotransferase: JKF54_03540.
- L-Aspartate => N6-(1,2-Dicarboxyethyl)-AMP. GTP + IMP + L-Aspartate <=> GDP + Orthophosphate + N6-(1,2-Dicarboxyethyl)-AMP (R01135, EC 6.3.4.4). Catalysed by adenylosuccinate synthase: JKF54_01440.
- N6-(1,2-Dicarboxyethyl)-AMP => Fumarate. N6-(1,2-Dicarboxyethyl)-AMP <=> Fumarate + AMP (R01083, EC 4.3.2.2). Catalysed by adenylosuccinate lyase: JKF54_02745.
- L-Aspartate => N-Carbamoyl-L-aspartate. Carbamoyl phosphate + L-Aspartate <=> Orthophosphate + N-Carbamoyl-L-aspartate (R01397, EC 2.1.3.2). Catalysed by aspartate carbamoyltransferase catalytic subunit: JKF54_02045.
